One subsystem of AGORA2 Staphylococcus aureus subsp aureus EMRSA16, a genome-scale metabolic model of Staphylococcus aureus subsp aureus EMRSA16, version 2.01: 22 reactions and 26 genes.

1. 5-deoxyadenosine nuclosidase
   5-Deoxyadenosine + H2O -> 5-deoxyribose + Adenine  (cytosol)

2. acetylornithine transaminase, EC 2.6.1.11
   N(2)-acetyl-L-ornithine + 2-Oxoglutarate <-> 2-acetamido-5-oxopentanoate + L-glutamate  (cytosol)
   Genes: 585154.3.137_7.peg or 585154.3.148_7.peg

3. ornithine transacetylase, EC 2.3.1.35
   N(2)-acetyl-L-ornithine + L-glutamate <-> N-acetyl-L-glutamate(2-) + Ornithine  (cytosol)
   Genes: 585154.3.2054_17.peg

4. acetylglutamate kinase, EC 2.7.2.8
   N-acetyl-L-glutamate(2-) + ATP -> N-acetyl-L-gamma-glutamyl phosphate(3-) + ADP  (cytosol)
   Genes: 585154.3.136_19_1.peg

5. ornithine transaminase, EC 2.6.1.13
   2-Oxoglutarate + Ornithine -> L-Glutamate 5-semialdehyde + L-glutamate  (cytosol)
   Genes: SIAG_RS05825

6. Adenosylmethionine Decarboxylase, EC 4.1.1.50
   S-Adenosyl-L-methionine + H+ -> S-Adenosylmethioninamine + CO2  (cytosol)

7. allophanate hydrolase, EC 3.5.1.54
   Allophanate + H2O + 3 H+ -> 2 CO2 + 2 Ammonium  (cytosol)
   Genes: (SIAG_RS08545 or SIAG_RS12855) and (SIAG_RS12860 or SIAG_RS08540)

8. amidase, EC 3.5.1.4
   4-Guanidinobutanamide + H2O -> 4-Guanidinobutanoate + Ammonium  (cytosol)
   Genes: SIAG_RS15075

9. amidase, EC 3.5.1.4
   H2O + 2-Phenylacetamide -> Ammonium + phenylacetate  (cytosol)
   Genes: SIAG_RS15075

10. amidase, EC 3.5.1.4
   Acetamide + H2O -> Acetate + Ammonium  (cytosol)
   Genes: SIAG_RS15075

11. amidase, EC 3.5.1.4
   Acrylamide + H2O -> acrylate + Ammonium  (cytosol)
   Genes: SIAG_RS15075

12. Arginine deiminase, EC 3.5.3.6
   L-arginine + H2O -> L-citrulline + Ammonium  (cytosol)
   Genes: SIAG_RS17980

13. Carbamate kinase, EC 2.7.2.2
   ATP + CO2 + Ammonium <-> ADP + Carbamoyl phosphate + 2 H+  (cytosol)
   Genes: SIAG_RS17965 or SIAG_RS10305

14. L-Erythro-4-Hydroxyglutamate:2-Oxoglutarate Aminotransferase, EC 2.6.1.1
   2-Oxoglutarate + erythro-4-hydroxy-L-glutamate(1-) -> 4-hydroxy-2-oxoglutarate(2-) + L-glutamate  (cytosol)
   Genes: SIAG_RS14610 or SIAG_RS17400

15. methylthioadenosine nucleosidase, EC 3.2.2.16
   5-Methylthioadenosine + H2O -> 5-Methylthio-D-ribose + Adenine  (cytosol)
   Genes: SIAG_RS12815 and SIAG_RS12815

16. Nitric Oxide Synthase (Intermediate Forming), EC 1.14.13.39
   L-arginine + H+ + NADPH + O2 -> H2O + NADP+ + N-(omega)-Hydroxyarginine  (cytosol)
   Genes: SIAG_RS14505

17. N-(omega)-Hydroxyarginine,NADPH:oxygen oxidoreductase (nitric-oxide-forming), EC 1.14.13.165
   NADPH + 2 N-(omega)-Hydroxyarginine + 2 O2 -> 2 L-citrulline + 2 H2O + H+ + NADP+ + 2 Nitric oxide  (cytosol)
   Genes: SIAG_RS14505

18. L-ProlineNADP+ 5-oxidoreductase, EC 1.5.1.2
   NADP+ + L-proline <-> 1-Pyrroline-5-carboxylate + 2 H+ + NADPH  (cytosol)
   Genes: SIAG_RS12335

19. L-ProlineNAD+ 5-Oxidoreductase, EC 1.5.1.2, 1.5.99.8
   NAD+ + L-proline -> 1-Pyrroline-5-carboxylate + 2 H+ + NADH  (cytosol)
   Genes: SIAG_RS12335

20. Proline Dehydrogenase, EC 1.5.-.-, 1.5.99.8
   FAD + L-proline -> 1-Pyrroline-5-carboxylate + FADH2 + H+  (cytosol)
   Genes: SIAG_RS13600

21. Proline dehydrogenase (trans-4-Hydroxy-L-proline), EC 1.5.99.8
   trans-4-hydroxy-L-proline + FAD <-> L-1-Pyrroline-3-hydroxy-5-carboxylate + FADH2 + H+  (cytosol)
   Genes: SIAG_RS13600

22. urease, EC 3.5.1.5
   H2O + 2 H+ + Urea -> CO2 + 2 Ammonium  (cytosol)
   Genes: (SIAG_RS16325 and SIAG_RS16320 and SIAG_RS16315) or (SIAG_RS16345 and SIAG_RS16340 and SIAG_RS16330 and SIAG_RS16335)

Genes: 585154.3.136_19_1.peg, 585154.3.137_7.peg, 585154.3.148_7.peg, SIAG_RS08545, SIAG_RS12855, SIAG_RS12860, SIAG_RS08540, SIAG_RS15075, SIAG_RS17980, SIAG_RS17965, SIAG_RS10305, SIAG_RS14610, SIAG_RS17400, SIAG_RS12815, SIAG_RS14505, SIAG_RS05825, 585154.3.2054_17.peg, SIAG_RS12335, SIAG_RS13600, SIAG_RS16325, SIAG_RS16320, SIAG_RS16315, SIAG_RS16345, SIAG_RS16340, SIAG_RS16330, SIAG_RS16335

Subsystem: Arginine and proline metabolism